# Chloroalkane and chloroalkene degradation - Enterococcus faecalis V583
KEGG pathway efa00625
Organism: Enterococcus faecalis V583 (Prokaryotes > Bacteria > Bacilli > Enterococcus)
Derived from the reference map by orthology, which does not show that the pathway is active here.
Class: Metabolism > Xenobiotics biodegradation and metabolism

## Reactions
  Chloroacetaldehyde => Chloroacetic acid. Chloroacetaldehyde + NAD+ + H2O <=> Chloroacetic acid + NADH + H+ (R05286, EC 1.2.1.3). Catalysed by aldehyde dehydrogenase (NAD+): EF0253.
  Chloroacetic acid => Glycolate. Chloroacetic acid + H2O <=> Glycolate + Hydrochloric acid (R05287, EC 3.8.1.2). Catalysed by 2-haloacid dehalogenase: EF0822.
  trans-3-Chloro-2-propene-1-ol => trans-3-Chloroallyl aldehyde. trans-3-Chloro-2-propene-1-ol + NAD+ <=> trans-3-Chloroallyl aldehyde + NADH + H+ (R05233, EC 1.1.1.1). Catalysed by acetaldehyde dehydrogenase / alcohol dehydrogenase: adhE (EF0900); alcohol dehydrogenase, propanol-preferring: EF1826.
  trans-3-Chloroallyl aldehyde => trans-3-Chloroacrylic acid. trans-3-Chloroallyl aldehyde + H2O <=> trans-3-Chloroacrylic acid + 2 H+ (R05237, EC 1.2.1.3). Catalysed by aldehyde dehydrogenase (NAD+): EF0253.
  cis-3-Chloro-2-propene-1-ol => cis-3-Chloroallyl aldehyde. cis-3-Chloro-2-propene-1-ol + NAD+ <=> cis-3-Chloroallyl aldehyde + NADH + H+ (R05234, EC 1.1.1.1). Catalysed by acetaldehyde dehydrogenase / alcohol dehydrogenase: adhE; alcohol dehydrogenase, propanol-preferring: EF1826.
  cis-3-Chloroallyl aldehyde => cis-3-Chloroacrylic acid. cis-3-Chloroallyl aldehyde + H2O <=> cis-3-Chloroacrylic acid + 2 H+ (R05238, EC 1.2.1.3). Catalysed by aldehyde dehydrogenase (NAD+): EF0253.
